A KEGG organism pathway
Organism: Rathayibacter toxicus 70137 (Prokaryotes > Bacteria > Actinomycetota > Rathayibacter) (part 3 of 5)
The steps and any description are KEGG's general ones. This genome's genes are matched to them by orthology.

Reaction sequence 42 (genes listed for only part of it)
4) Adenosine <=> Inosine. Adenosine + H2O <=> Inosine + Ammonia (R01560, EC 3.5.4.4). Catalysed by adenosine deaminase: TI83_08975.
5) Inosine <=> Hypoxanthine. Inosine + Orthophosphate <=> Hypoxanthine + alpha-D-Ribose 1-phosphate (R01863, EC 2.4.2.1). Catalysed by purine-nucleoside phosphorylase: TI83_08955.
6) Hypoxanthine <=> Xanthine. Reaction R01768 or R01769. No gene is listed for this step.
7) Xanthine <=> Urate. Reaction R02103 or R02107. No gene is listed for this step.

Reaction sequence 43
1) Chorismate <=> Prephenate (R01715, EC 5.4.99.5). Catalysed by chorismate mutase: TI83_00260.
2) Prephenate <=> 3-(4-Hydroxyphenyl)pyruvate. Prephenate + NAD+ <=> 3-(4-Hydroxyphenyl)pyruvate + CO2 + NADH + H+ (R01728, EC 1.3.1.12). Catalysed by prephenate dehydrogenase: TI83_04715.
3) 3-(4-Hydroxyphenyl)pyruvate <=> L-Tyrosine. L-Tyrosine + 2-Oxoglutarate <=> 3-(4-Hydroxyphenyl)pyruvate + L-Glutamate (R00734, EC 2.6.1.1, 2.6.1.9). Catalysed by aspartate aminotransferase: TI83_09750; histidinol-phosphate aminotransferase: TI83_01580, TI83_04540, TI83_05930.

Reaction sequence 44 (genes listed for only part of it)
1) L-Glutamate <=> 4-Aminobutanoate. Reaction R00261. No gene is listed for this step.
2) 4-Aminobutanoate <=> Succinate semialdehyde. 4-Aminobutanoate + 2-Oxoglutarate <=> Succinate semialdehyde + L-Glutamate (R01648, EC 2.6.1.19). Catalysed by 4-aminobutyrate aminotransferase / (S)-3-amino-2-methylpropionate transaminase / 5-aminovalerate transaminase: TI83_07835, TI83_07845.
3) Succinate semialdehyde <=> Succinate. Succinate semialdehyde + NAD+ + H2O <=> Succinate + NADH + H+ (R00713, EC 1.2.1.16). Catalysed by succinate-semialdehyde dehydrogenase / glutarate-semialdehyde dehydrogenase: TI83_09210. Alternatively: Succinate semialdehyde + NADP+ + H2O <=> Succinate + NADPH + H+ (R00714, EC 1.2.1.16, 1.2.1.79). Catalysed by succinate-semialdehyde dehydrogenase / glutarate-semialdehyde dehydrogenase: TI83_09210.

Reaction sequence 45 (genes listed for only part of it)
1) L-Methionine <=> S-Adenosyl-L-methionine. Orthophosphate + Diphosphate + S-Adenosyl-L-methionine <=> ATP + L-Methionine + H2O (R00177, EC 2.5.1.6). Catalysed by S-adenosylmethionine synthetase: TI83_07035.
2) S-Adenosyl-L-methionine <=> S-Adenosyl-L-homocysteine. S-Adenosyl-L-methionine + DNA cytosine <=> S-Adenosyl-L-homocysteine + 5-Methylcytosine in DNA (R04858, EC 2.1.1.37). Catalysed by DNA (cytosine-5)-methyltransferase 1: TI83_00735.
3) S-Adenosyl-L-homocysteine <=> L-Homocysteine. Reaction R00192. No gene is listed for this step.
4) L-Serine + L-Homocysteine <=> L-Cystathionine. L-Serine + L-Homocysteine <=> L-Cystathionine + H2O (R01290, EC 4.2.1.22). Catalysed by cystathionine beta-synthase: TI83_09605.

Reaction sequence 46 (genes listed for only part of it)
1) Tetrahydrofolate <=> 5,10-Methylenetetrahydrofolate. 5,10-Methylenetetrahydrofolate + Glycine + H2O <=> Tetrahydrofolate + L-Serine (R00945, EC 2.1.2.1). Catalysed by glycine hydroxymethyltransferase: TI83_03140.
2) 5,10-Methylenetetrahydrofolate <=> 5,10-Methenyltetrahydrofolate. 5,10-Methylenetetrahydrofolate + NADP+ <=> 5,10-Methenyltetrahydrofolate + NADPH (R01220, EC 1.5.1.5). Catalysed by methylenetetrahydrofolate dehydrogenase (NADP+) / methenyltetrahydrofolate cyclohydrolase: TI83_03145.
3) 5,10-Methenyltetrahydrofolate <=> 10-Formyltetrahydrofolate. 5,10-Methenyltetrahydrofolate + H2O <=> 10-Formyltetrahydrofolate + H+ (R01655, EC 3.5.4.9). Catalysed by methylenetetrahydrofolate dehydrogenase (NADP+) / methenyltetrahydrofolate cyclohydrolase: TI83_03145.
4) 10-Formyltetrahydrofolate <=> Tetrahydrofolate. Reaction R00943. No gene is listed for this step.

Reaction sequence 47 (genes listed for only part of it)
1) Pantothenate <=> D-4'-Phosphopantothenate. ATP + Pantothenate <=> ADP + D-4'-Phosphopantothenate (R03018, EC 2.7.1.33). Catalysed by type I pantothenate kinase: TI83_02915.
2) D-4'-Phosphopantothenate <=> (R)-4'-Phosphopantothenoyl-L-cysteine. Reaction R04230 or R04231. No gene is listed for this step.
3) (R)-4'-Phosphopantothenoyl-L-cysteine <=> Pantetheine 4'-phosphate. Reaction R03269. No gene is listed for this step.
4) Pantetheine 4'-phosphate <=> Dephospho-CoA. ATP + Pantetheine 4'-phosphate <=> Diphosphate + Dephospho-CoA (R03035, EC 2.7.7.3). Catalysed by pantetheine-phosphate adenylyltransferase: TI83_07570.
5) Dephospho-CoA <=> CoA. ATP + Dephospho-CoA <=> ADP + CoA (R00130, EC 2.7.1.24). Catalysed by dephospho-CoA kinase: TI83_06820.

Reaction sequence 48 (genes listed for only part of it)
1) Pyruvate <=> (R)-2-Methylmalate. Reaction R07399. No gene is listed for this step.
2) (R)-2-Methylmalate <=> 2-Methylmaleate. (R)-2-Methylmalate <=> 2-Methylmaleate + H2O (R03896, EC 4.2.1.35). Catalysed by 3-isopropylmalate/(R)-2-methylmalate dehydratase large subunit: TI83_07615; 3-isopropylmalate/(R)-2-methylmalate dehydratase small subunit: TI83_07610.
3) 2-Methylmaleate <=> D-erythro-3-Methylmalate. 2-Methylmaleate + H2O <=> D-erythro-3-Methylmalate (R03898, EC 4.2.1.35). Catalysed by 3-isopropylmalate/(R)-2-methylmalate dehydratase large subunit: TI83_07615; 3-isopropylmalate/(R)-2-methylmalate dehydratase small subunit: TI83_07610.
4) D-erythro-3-Methylmalate <=> 2-Oxobutanoate. 2-Oxobutanoate + CO2 + NADH + H+ <=> D-erythro-3-Methylmalate + NAD+ (R00994, EC 1.1.1.85). Catalysed by 3-isopropylmalate dehydrogenase: TI83_04190.

Reaction sequence 49 (genes listed for only part of it)
1) D-Galactose <=> alpha-D-Galactose (R10619, EC 5.1.3.3). Catalysed by aldose 1-epimerase: TI83_03165.
2) alpha-D-Galactose <=> alpha-D-Galactose 1-phosphate. ATP + alpha-D-Galactose <=> ADP + alpha-D-Galactose 1-phosphate (R01092, EC 2.7.1.6). Catalysed by galactokinase: TI83_03150.
3) alpha-D-Galactose 1-phosphate + UDP-glucose <=> UDP-alpha-D-galactose + D-Glucose 1-phosphate. Reaction R00955. No gene is listed for this step.
4) UDP-alpha-D-galactose <=> UDP-glucose. UDP-glucose <=> UDP-alpha-D-galactose (R00291, EC 5.1.3.2). Catalysed by UDP-glucose 4-epimerase: TI83_07455, TI83_07505, TI83_08760.

Reaction sequence 50 (genes listed for only part of it)
1) L-Methionine <=> S-Adenosyl-L-methionine. Reaction R00177 (TI83_07035), as in step 1 of reaction sequence 45.
2) S-Adenosyl-L-methionine <=> S-Adenosyl-L-homocysteine. Reaction R10404. No gene is listed for this step.
3) S-Adenosyl-L-homocysteine <=> S-Ribosyl-L-homocysteine. S-Adenosyl-L-homocysteine + H2O <=> S-Ribosyl-L-homocysteine + Adenine (R00194, EC 3.2.2.9). Catalysed by adenosylhomocysteine nucleosidase: TI83_00790.
4) S-Ribosyl-L-homocysteine <=> L-Homocysteine. S-Ribosyl-L-homocysteine <=> (S)-4,5-Dihydroxypentane-2,3-dione + L-Homocysteine (R01291, EC 4.4.1.21). Catalysed by S-ribosylhomocysteine lyase: TI83_00795.
5) L-Homocysteine <=> L-Cystathionine. Reaction R10305. No gene is listed for this step.
6) L-Cystathionine <=> L-Cysteine. Reaction R01001. No gene is listed for this step.

Reaction sequence 51 (genes listed for only part of it)
1) Betaine <=> N,N-Dimethylglycine. Reaction R13016. No gene is listed for this step.
2) N,N-Dimethylglycine <=> Sarcosine. Reaction R01564 or R01565 or R13028. No gene is listed for this step.
3) Sarcosine <=> Glycine. Sarcosine + H2O + Oxygen <=> Glycine + Formaldehyde + Hydrogen peroxide (R00610, EC 1.5.3.1). Catalysed by sarcosine oxidase: TI83_05870.
4) Glycine <=> L-Serine. Reaction R00945 (TI83_03140), as in step 1 of reaction sequence 46.
5) L-Serine <=> Pyruvate. L-Serine <=> Pyruvate + Ammonia (R00220, EC 4.3.1.17, 4.3.1.19). Catalysed by L-serine dehydratase: TI83_03630; threonine dehydratase: TI83_08335.

Reaction sequence 52 (genes listed for only part of it)
1) Glycine + NAD+ <=> ADP-5-ethyl-4-methylthiazole-2-carboxylate. Reaction R12026. No gene is listed for this step.
2) ADP-5-ethyl-4-methylthiazole-2-carboxylate <=> 2-(2-Carboxy-4-methylthiazol-5-yl)ethyl phosphate. Reaction R10711. No gene is listed for this step.
3) New starting compound: Aminoimidazole ribotide <=> 4-Amino-2-methyl-5-(phosphooxymethyl)pyrimidine. Reaction R03472. No gene is listed for this step.
4) 4-Amino-2-methyl-5-(phosphooxymethyl)pyrimidine <=> 4-Amino-5-hydroxymethyl-2-methylpyrimidine diphosphate. Reaction R04509 (TI83_07715), as in step 3 of reaction sequence 22.
5) 4-Amino-5-hydroxymethyl-2-methylpyrimidine diphosphate + 2-(2-Carboxy-4-methylthiazol-5-yl)ethyl phosphate <=> Thiamin monophosphate. 4-Amino-5-hydroxymethyl-2-methylpyrimidine diphosphate + 2-(2-Carboxy-4-methylthiazol-5-yl)ethyl phosphate <=> Thiamin monophosphate + Diphosphate + CO2 (R10712, EC 2.5.1.3). Catalysed by thiamine-phosphate pyrophosphorylase: TI83_07710.
6) Thiamin monophosphate <=> Thiamin diphosphate. ATP + Thiamin monophosphate <=> ADP + Thiamin diphosphate (R00617, EC 2.7.4.16). Catalysed by thiamine-monophosphate kinase: TI83_07585.

Reaction sequence 53 (genes listed for only part of it)
1) Octanoyl-[acp] <=> [Lipoyl-carrier protein E2]-N6-octanoyl-L-lysine. Reaction R12427. No gene is listed for this step.
2) [Lipoyl-carrier protein E2]-N6-octanoyl-L-lysine <=> Enzyme N6-(dihydrolipoyl)lysine. [Lipoyl-carrier protein E2]-N6-octanoyl-L-lysine + [Fe-S] cluster scaffold protein carrying a [4Fe-4S]2+ cluster + 2 S-Adenosyl-L-methionine + 2 Reduced [2Fe-2S] ferredoxin + 8 H+ <=> Enzyme N6-(dihydrolipoyl)lysine + [Fe-S] cluster scaffold protein + 2 Hydrogen sulfide + 4 Fe2+ + 2 L-Methionine + 2 5'-Deoxyadenosine + 2 Oxidized [2Fe-2S] ferredoxin (R12423, EC 2.8.1.8). Catalysed by lipoyl synthase: TI83_05570.
3) From the substrate of step 1: Octanoyl-[acp] <=> [Glycine cleavage system H]-N6-octanoyl-L-lysine. Reaction R12428. No gene is listed for this step.
4) [Glycine cleavage system H]-N6-octanoyl-L-lysine <=> Dihydrolipoylprotein. [Glycine cleavage system H]-N6-octanoyl-L-lysine + [Fe-S] cluster scaffold protein carrying a [4Fe-4S]2+ cluster + 2 S-Adenosyl-L-methionine + 2 Reduced [2Fe-2S] ferredoxin + 8 H+ <=> Dihydrolipoylprotein + [Fe-S] cluster scaffold protein + 2 Hydrogen sulfide + 4 Fe2+ + 2 L-Methionine + 2 5'-Deoxyadenosine + 2 Oxidized [2Fe-2S] ferredoxin (R12424, EC 2.8.1.8). Catalysed by lipoyl synthase: TI83_05570.

Reaction sequence 54 (genes listed for only part of it)
1) GMP <=> Guanosine. GMP + H2O <=> Guanosine + Orthophosphate (R01227, EC 3.1.3.5). Catalysed by 5'-nucleotidase: TI83_00115; 5'-nucleotidase: TI83_00415.
2) Guanosine <=> Guanine. Guanosine + Orthophosphate <=> Guanine + alpha-D-Ribose 1-phosphate (R02147, EC 2.4.2.1). Catalysed by purine-nucleoside phosphorylase: TI83_08955.
3) Guanine <=> Xanthine. Reaction R01676. No gene is listed for this step.
4) Xanthine <=> Urate. Reaction R02103 or R02107. No gene is listed for this step.

Reaction sequence 55 (genes listed for only part of it)
1) Sedoheptulose 7-phosphate <=> D-glycero-alpha-D-manno-Heptose 7-phosphate (R09769, EC 5.3.1.28). Catalysed by D-sedoheptulose 7-phosphate isomerase: TI83_04255.
2) D-glycero-alpha-D-manno-Heptose 7-phosphate <=> D-glycero-alpha-D-manno-Heptose 1,7-bisphosphate. Reaction R09770. No gene is listed for this step.
3) D-glycero-alpha-D-manno-Heptose 1,7-bisphosphate <=> D-glycero-alpha-D-manno-Heptose 1-phosphate. D-glycero-alpha-D-manno-Heptose 1,7-bisphosphate + H2O <=> D-glycero-alpha-D-manno-Heptose 1-phosphate + Orthophosphate (R09771, EC 3.1.3.83). Catalysed by D-glycero-D-manno-heptose 1,7-bisphosphate phosphatase: TI83_04275.
4) D-glycero-alpha-D-manno-Heptose 1-phosphate <=> GDP-D-glycero-alpha-D-manno-heptose. Reaction R09772. No gene is listed for this step.

Further reactions
  Acetoacetyl-[acp] <=> (3R)-3-Hydroxybutanoyl-[acyl-carrier protein]. (3R)-3-Hydroxybutanoyl-[acyl-carrier protein] + NADP+ <=> Acetoacetyl-[acp] + NADPH + H+ (R04533, EC 1.1.1.100). Catalysed by 3-oxoacyl-[acyl-carrier protein] reductase: TI83_06395, TI83_06610.
  Butyryl-[acp] + Malonyl-[acyl-carrier protein] <=> 3-Oxohexanoyl-[acp]. Butyryl-[acp] + Malonyl-[acyl-carrier protein] <=> 3-Oxohexanoyl-[acp] + CO2 + Acyl-carrier protein (R04952, EC 2.3.1.179). Catalysed by 3-oxoacyl-[acyl-carrier-protein] synthase II: TI83_05385, TI83_07395, TI83_07480.
  3-Oxohexanoyl-[acp] <=> (3R)-3-Hydroxyhexanoyl-[acyl-carrier protein]. (3R)-3-Hydroxyhexanoyl-[acyl-carrier protein] + NADP+ <=> 3-Oxohexanoyl-[acp] + NADPH + H+ (R04953, EC 1.1.1.100). Catalysed by 3-oxoacyl-[acyl-carrier protein] reductase: TI83_06395, TI83_06610.
  Hexanoyl-[acp] + Malonyl-[acyl-carrier protein] <=> 3-Oxooctanoyl-[acp]. Hexanoyl-[acp] + Malonyl-[acyl-carrier protein] <=> 3-Oxooctanoyl-[acp] + CO2 + Acyl-carrier protein (R04957, EC 2.3.1.179). Catalysed by 3-oxoacyl-[acyl-carrier-protein] synthase II: TI83_05385, TI83_07395, TI83_07480.
  3-Oxooctanoyl-[acp] <=> (3R)-3-Hydroxyoctanoyl-[acyl-carrier protein]. (3R)-3-Hydroxyoctanoyl-[acyl-carrier protein] + NADP+ <=> 3-Oxooctanoyl-[acp] + NADPH + H+ (R04536, EC 1.1.1.100). Catalysed by 3-oxoacyl-[acyl-carrier protein] reductase: TI83_06395, TI83_06610.
  Octanoyl-[acp] + Malonyl-[acyl-carrier protein] <=> 3-Oxodecanoyl-[acp]. Octanoyl-[acp] + Malonyl-[acyl-carrier protein] <=> 3-Oxodecanoyl-[acp] + CO2 + Acyl-carrier protein (R04960, EC 2.3.1.179). Catalysed by 3-oxoacyl-[acyl-carrier-protein] synthase II: TI83_05385, TI83_07395, TI83_07480.
  3-Oxodecanoyl-[acp] <=> (3R)-3-Hydroxydecanoyl-[acyl-carrier protein]. (3R)-3-Hydroxydecanoyl-[acyl-carrier protein] + NADP+ <=> 3-Oxodecanoyl-[acp] + NADPH (R04534, EC 1.1.1.100). Catalysed by 3-oxoacyl-[acyl-carrier protein] reductase: TI83_06395, TI83_06610.
  Decanoyl-[acp] + Malonyl-[acyl-carrier protein] <=> 3-Oxododecanoyl-[acp]. Decanoyl-[acp] + Malonyl-[acyl-carrier protein] <=> 3-Oxododecanoyl-[acp] + CO2 + Acyl-carrier protein (R04963, EC 2.3.1.179). Catalysed by 3-oxoacyl-[acyl-carrier-protein] synthase II: TI83_05385, TI83_07395, TI83_07480.
  3-Oxododecanoyl-[acp] <=> (3R)-3-Hydroxydodecanoyl-[acyl-carrier protein]. (3R)-3-Hydroxydodecanoyl-[acyl-carrier protein] + NADP+ <=> 3-Oxododecanoyl-[acp] + NADPH + H+ (R04964, EC 1.1.1.100). Catalysed by 3-oxoacyl-[acyl-carrier protein] reductase: TI83_06395, TI83_06610.
  Dodecanoyl-[acyl-carrier protein] + Malonyl-[acyl-carrier protein] <=> 3-Oxotetradecanoyl-[acp]. Dodecanoyl-[acyl-carrier protein] + Malonyl-[acyl-carrier protein] <=> 3-Oxotetradecanoyl-[acp] + CO2 + Acyl-carrier protein (R04726, EC 2.3.1.179). Catalysed by 3-oxoacyl-[acyl-carrier-protein] synthase II: TI83_05385, TI83_07395, TI83_07480.
  3-Oxotetradecanoyl-[acp] <=> (3R)-3-Hydroxytetradecanoyl-[acyl-carrier protein]. (3R)-3-Hydroxytetradecanoyl-[acyl-carrier protein] + NADP+ <=> 3-Oxotetradecanoyl-[acp] + NADPH + H+ (R04566, EC 1.1.1.100). Catalysed by 3-oxoacyl-[acyl-carrier protein] reductase: TI83_06395, TI83_06610.
  Tetradecanoyl-[acp] + Malonyl-[acyl-carrier protein] <=> 3-Oxohexadecanoyl-[acp]. Tetradecanoyl-[acp] + Malonyl-[acyl-carrier protein] <=> 3-Oxohexadecanoyl-[acp] + CO2 + Acyl-carrier protein (R04968, EC 2.3.1.179). Catalysed by 3-oxoacyl-[acyl-carrier-protein] synthase II: TI83_05385, TI83_07395, TI83_07480.
  3-Oxohexadecanoyl-[acp] <=> (3R)-3-Hydroxypalmitoyl-[acyl-carrier protein]. (3R)-3-Hydroxypalmitoyl-[acyl-carrier protein] + NADP+ <=> 3-Oxohexadecanoyl-[acp] + NADPH + H+ (R04543, EC 1.1.1.100). Catalysed by 3-oxoacyl-[acyl-carrier protein] reductase: TI83_06395, TI83_06610.
  3-Oxopalmitoyl-CoA <=> Tetradecanoyl-CoA + Acetyl-CoA. Tetradecanoyl-CoA + Acetyl-CoA <=> CoA + 3-Oxopalmitoyl-CoA (R03991, EC 2.3.1.16). Catalysed by acetyl-CoA acyltransferase: TI83_06315.
  3-Oxotetradecanoyl-CoA <=> Lauroyl-CoA + Acetyl-CoA. Lauroyl-CoA + Acetyl-CoA <=> CoA + 3-Oxotetradecanoyl-CoA (R03858, EC 2.3.1.16). Catalysed by acetyl-CoA acyltransferase: TI83_06315.
  3-Oxododecanoyl-CoA <=> Decanoyl-CoA + Acetyl-CoA. Decanoyl-CoA + Acetyl-CoA <=> CoA + 3-Oxododecanoyl-CoA (R04742, EC 2.3.1.16). Catalysed by acetyl-CoA acyltransferase: TI83_06315.
  3-Oxodecanoyl-CoA <=> Octanoyl-CoA + Acetyl-CoA. Octanoyl-CoA + Acetyl-CoA <=> CoA + 3-Oxodecanoyl-CoA (R03778, EC 2.3.1.16). Catalysed by acetyl-CoA acyltransferase: TI83_06315.
  3-Oxooctanoyl-CoA <=> Hexanoyl-CoA + Acetyl-CoA. Hexanoyl-CoA + Acetyl-CoA <=> CoA + 3-Oxooctanoyl-CoA (R04747, EC 2.3.1.16). Catalysed by acetyl-CoA acyltransferase: TI83_06315.
  3-Oxohexanoyl-CoA <=> Butanoyl-CoA + Acetyl-CoA. Acetyl-CoA + Butanoyl-CoA <=> CoA + 3-Oxohexanoyl-CoA (R01177, EC 2.3.1.16). Catalysed by acetyl-CoA acyltransferase: TI83_06315.
  Acetoacetyl-CoA <=> Acetyl-CoA. 2 Acetyl-CoA <=> CoA + Acetoacetyl-CoA (R00238, EC 2.3.1.16). Catalysed by acetyl-CoA acyltransferase: TI83_06315.
  Propanoyl-CoA <=> (S)-Methylmalonyl-CoA. ATP + Propanoyl-CoA + HCO3- <=> ADP + Orthophosphate + (S)-Methylmalonyl-CoA (R01859, EC 6.4.1.3). Catalysed by acetyl-CoA/propionyl-CoA/long-chain acyl-CoA carboxylase, biotin carboxylase, biotin carboxyl carrier protein: TI83_08935; propionyl-CoA/long-chain acyl-CoA carboxylase carboxyl transferase subunit: TI83_08910.
  3-Oxo-OPC8-CoA <=> OPC6-CoA. OPC6-CoA + Acetyl-CoA <=> CoA + 3-Oxo-OPC8-CoA (R07891, EC 2.3.1.16). Catalysed by acetyl-CoA acyltransferase: TI83_06315.
  3-Oxo-OPC6-CoA <=> OPC4-CoA. OPC4-CoA + Acetyl-CoA <=> CoA + 3-Oxo-OPC6-CoA (R07895, EC 2.3.1.16). Catalysed by acetyl-CoA acyltransferase: TI83_06315.
  3-Oxo-OPC4-CoA <=> (+)-7-Isojasmonic acid CoA. (+)-7-Isojasmonic acid CoA + Acetyl-CoA <=> CoA + 3-Oxo-OPC4-CoA (R07899, EC 2.3.1.16). Catalysed by acetyl-CoA acyltransferase: TI83_06315.
  Phosphoenolpyruvate <=> Oxaloacetate. Orthophosphate + Oxaloacetate <=> H2O + Phosphoenolpyruvate + CO2 (R00345, EC 4.1.1.31). Catalysed by phosphoenolpyruvate carboxylase: TI83_04880.
  2-Oxoglutarate <=> L-Glutamate. L-Glutamate + NADP+ + H2O <=> 2-Oxoglutarate + Ammonia + NADPH + H+ (R00248, EC 1.4.1.13). Catalysed by glutamate synthase (NADPH) large chain: TI83_06960; glutamate synthase (NADPH) small chain: gltD (TI83_06955).
  D-Erythrose 4-phosphate + Glycerone phosphate <=> Sedoheptulose 1,7-bisphosphate. Sedoheptulose 1,7-bisphosphate <=> Glycerone phosphate + D-Erythrose 4-phosphate (R01829, EC 4.1.2.13). Catalysed by fructose-bisphosphate aldolase, class II: TI83_08255.
  GTP <=> Formamidopyrimidine nucleoside triphosphate. GTP + H2O <=> Formamidopyrimidine nucleoside triphosphate (R00428, EC 3.5.4.16). Catalysed by GTP cyclohydrolase IA: TI83_10410.
  Formamidopyrimidine nucleoside triphosphate <=> 2,5-Diaminopyrimidine nucleoside triphosphate. Formamidopyrimidine nucleoside triphosphate + H2O <=> 2,5-Diaminopyrimidine nucleoside triphosphate + Formate (R05046, EC 3.5.4.16). Catalysed by GTP cyclohydrolase IA: TI83_10410.
  2,5-Diaminopyrimidine nucleoside triphosphate <=> 2,5-Diamino-6-(5'-triphosphoryl-3',4'-trihydroxy-2'-oxopentyl)-amino-4-oxopyrimidine (R05048, EC 3.5.4.16). Catalysed by GTP cyclohydrolase IA: TI83_10410.
  2,5-Diamino-6-(5'-triphosphoryl-3',4'-trihydroxy-2'-oxopentyl)-amino-4-oxopyrimidine <=> 7,8-Dihydroneopterin 3'-triphosphate. 7,8-Dihydroneopterin 3'-triphosphate + H2O <=> 2,5-Diamino-6-(5'-triphosphoryl-3',4'-trihydroxy-2'-oxopentyl)-amino-4-oxopyrimidine (R04639, EC 3.5.4.16). Catalysed by GTP cyclohydrolase IA: TI83_10410.
  7,8-Dihydroneopterin <=> 6-(Hydroxymethyl)-7,8-dihydropterin. 7,8-Dihydroneopterin <=> Glycolaldehyde + 6-(Hydroxymethyl)-7,8-dihydropterin (R03504, EC 4.1.2.25). Catalysed by 7,8-dihydroneopterin aldolase/epimerase/oxygenase: TI83_10400.
  6-(Hydroxymethyl)-7,8-dihydropterin <=> Dihydropteroate. 6-(Hydroxymethyl)-7,8-dihydropterin + 4-Aminobenzoate <=> Dihydropteroate + H2O (R03066, EC 2.5.1.15). Catalysed by dihydropteroate synthase: TI83_10405.
  6-Hydroxymethyl-7,8-dihydropterin diphosphate <=> Dihydropteroate. 6-Hydroxymethyl-7,8-dihydropterin diphosphate + 4-Aminobenzoate <=> Diphosphate + Dihydropteroate (R03067, EC 2.5.1.15). Catalysed by dihydropteroate synthase: TI83_10405.
  5'-Methylthioadenosine <=> 5-Methylthio-D-ribose. 5'-Methylthioadenosine + H2O <=> Adenine + 5-Methylthio-D-ribose (R01401, EC 3.2.2.9). Catalysed by adenosylhomocysteine nucleosidase: TI83_00790.
  Chorismate <=> 2-Amino-2-deoxyisochorismate. 2-Amino-2-deoxyisochorismate + L-Glutamate <=> Chorismate + L-Glutamine (R08956, EC 2.6.1.86). Catalysed by 2-amino-4-deoxychorismate synthase: TI83_09780.
  5-Aminopentanoate <=> 5-Oxopentanoate. 5-Aminopentanoate + 2-Oxoglutarate <=> 5-Oxopentanoate + L-Glutamate (R02274, EC 2.6.1.48). Catalysed by 4-aminobutyrate aminotransferase / (S)-3-amino-2-methylpropionate transaminase / 5-aminovalerate transaminase: TI83_07835, TI83_07845.
  5-Oxopentanoate <=> Glutarate. 5-Oxopentanoate + NAD+ + H2O <=> Glutarate + NADH + H+ (R02401, EC 1.2.1.20). Catalysed by succinate-semialdehyde dehydrogenase / glutarate-semialdehyde dehydrogenase: TI83_09210.
  Glutaryl-CoA <=> Crotonoyl-CoA. Glutaryl-CoA + Electron-transferring flavoprotein <=> Crotonoyl-CoA + Reduced electron-transferring flavoprotein + CO2 (R02488, EC 1.3.8.6). Catalysed by glutaryl-CoA dehydrogenase: TI83_08770.
  L-2-Aminoadipate <=> 2-Oxoadipate. L-2-Aminoadipate + 2-Oxoglutarate <=> 2-Oxoadipate + L-Glutamate (R01939, EC 2.6.1.39). Catalysed by 2-aminoadipate transaminase: TI83_00975.
  2-Phosphoglycolate <=> Glycolate. 2-Phosphoglycolate + H2O <=> Glycolate + Orthophosphate (R01334, EC 3.1.3.18). Catalysed by phosphoglycolate phosphatase: TI83_00775.
  Glyoxylate + L-Glutamate <=> 2-Oxoglutarate + Glycine. Glycine + 2-Oxoglutarate <=> Glyoxylate + L-Glutamate (R00372, EC 2.6.1.-). Catalysed by 2-aminoadipate transaminase: TI83_00975.
  Glyoxylate <=> Glycine. L-Alanine + Glyoxylate <=> Pyruvate + Glycine (R00369, EC 2.6.1.-). Catalysed by 2-aminoadipate transaminase: TI83_00975.
  Malonyl-[acp] methyl ester <=> 3-Ketoglutaryl-[acp] methyl ester. Malonyl-[acp] methyl ester + Malonyl-[acyl-carrier protein] <=> 3-Ketoglutaryl-[acp] methyl ester + CO2 + Acyl-carrier protein (R10115, EC 2.3.1.179). Catalysed by 3-oxoacyl-[acyl-carrier-protein] synthase II: TI83_05385, TI83_07395, TI83_07480.
  3-Ketoglutaryl-[acp] methyl ester <=> 3-Hydroxyglutaryl-[acp] methyl ester. 3-Ketoglutaryl-[acp] methyl ester + NADPH + H+ <=> 3-Hydroxyglutaryl-[acp] methyl ester + NADP+ (R10116, EC 1.1.1.100). Catalysed by 3-oxoacyl-[acyl-carrier protein] reductase: TI83_06395, TI83_06610.
  Glutaryl-[acp] methyl ester <=> 3-Ketopimeloyl-[acp] methyl ester. Glutaryl-[acp] methyl ester + Malonyl-[acyl-carrier protein] <=> 3-Ketopimeloyl-[acp] methyl ester + CO2 + Acyl-carrier protein (R10119, EC 2.3.1.179). Catalysed by 3-oxoacyl-[acyl-carrier-protein] synthase II: TI83_05385, TI83_07395, TI83_07480.
  3-Ketopimeloyl-[acp] methyl ester <=> 3-Hydroxypimeloyl-[acp] methyl ester. 3-Ketopimeloyl-[acp] methyl ester + NADPH + H+ <=> 3-Hydroxypimeloyl-[acp] methyl ester + NADP+ (R10120, EC 1.1.1.100). Catalysed by 3-oxoacyl-[acyl-carrier protein] reductase: TI83_06395, TI83_06610.
  5-Amino-6-(1-D-ribitylamino)uracil + L-3,4-Dihydroxybutan-2-one 4-phosphate <=> 6,7-Dimethyl-8-(D-ribityl)lumazine. 5-Amino-6-(1-D-ribitylamino)uracil + L-3,4-Dihydroxybutan-2-one 4-phosphate <=> 6,7-Dimethyl-8-(D-ribityl)lumazine + 2 H2O + Orthophosphate (R04457, EC 2.5.1.78). Catalysed by 6,7-dimethyl-8-ribityllumazine synthase: TI83_09175.
  6,7-Dimethyl-8-(D-ribityl)lumazine <=> Riboflavin. 2 6,7-Dimethyl-8-(D-ribityl)lumazine <=> Riboflavin + 5-Amino-6-(1-D-ribitylamino)uracil (R00066, EC 2.5.1.9). Catalysed by riboflavin synthase: TI83_09165.
  Riboflavin <=> FMN. ATP + Riboflavin <=> ADP + FMN (R00549, EC 2.7.1.26). Catalysed by riboflavin kinase / FMN adenylyltransferase: TI83_07760.
  FMN <=> FAD. ATP + FMN <=> Diphosphate + FAD (R00161, EC 2.7.7.2). Catalysed by riboflavin kinase / FMN adenylyltransferase: TI83_07760.
  2-Methoxy-6-all-trans-polyprenyl-1,4-benzoquinol <=> 5-Methoxy-2-methyl-3-(all-trans-polyprenyl)benzene-1,4-diol. S-Adenosyl-L-methionine + 2-Methoxy-6-all-trans-polyprenyl-1,4-benzoquinol <=> S-Adenosyl-L-homocysteine + 5-Methoxy-2-methyl-3-(all-trans-polyprenyl)benzene-1,4-diol (R09737, EC 2.1.1.201). Catalysed by demethylmenaquinone methyltransferase / 2-methoxy-6-polyprenyl-1,4-benzoquinol methylase: TI83_09880.
  UDP-glucose <=> UDP-glucuronate. UDP-glucose + H2O + 2 NAD+ <=> UDP-glucuronate + 2 NADH + 2 H+ (R00286, EC 1.1.1.22). Catalysed by UDPglucose 6-dehydrogenase: TI83_09405.
  D-Xylulose <=> D-Xylulose 5-phosphate. ATP + D-Xylulose <=> ADP + D-Xylulose 5-phosphate (R01639, EC 2.7.1.17). Catalysed by xylulokinase: TI83_09530.
  trans-Cinnamate <=> cis-3-(3-Carboxyethenyl)-3,5-cyclohexadiene-1,2-diol. trans-Cinnamate + Oxygen + NADH + H+ <=> cis-3-(3-Carboxyethenyl)-3,5-cyclohexadiene-1,2-diol + NAD+ (R06783, EC 1.14.12.19). Catalysed by 3-phenylpropionate/trans-cinnamate dioxygenase ferredoxin component: TI83_06710.
  3-Oxoadipyl-CoA <=> Succinyl-CoA. Succinyl-CoA + Acetyl-CoA <=> CoA + 3-Oxoadipyl-CoA (R00829, EC 2.3.1.16). Catalysed by acetyl-CoA acyltransferase: TI83_06315.
  Coproporphyrin III <=> Fe-coproporphyrin III. Fe-coproporphyrin III + 2 H+ <=> Coproporphyrin III + Fe2+ (R11329, EC 4.99.1.9). Catalysed by protoporphyrin/coproporphyrin ferrochelatase: TI83_02005.
  Nicotinate D-ribonucleotide <=> Deamino-NAD+. ATP + Nicotinate D-ribonucleotide <=> Diphosphate + Deamino-NAD+ (R03005, EC 2.7.7.18). Catalysed by nicotinate-nucleotide adenylyltransferase: TI83_06135.
  Deamino-NAD+ <=> NAD+. ATP + Deamino-NAD+ + Ammonia <=> AMP + Diphosphate + NAD+ (R00189, EC 6.3.1.5). Catalysed by NAD+ synthase: TI83_00500.
  Glycine <=> Iminoglycine. Glycine + Oxygen <=> Iminoglycine + Hydrogen peroxide (R07463, EC 1.4.3.19). Catalysed by glycine oxidase: TI83_07375.
  (Z)-But-2-ene-1,2,3-tricarboxylate <=> (2S,3R)-3-Hydroxybutane-1,2,3-tricarboxylate. (2S,3R)-3-Hydroxybutane-1,2,3-tricarboxylate <=> (Z)-But-2-ene-1,2,3-tricarboxylate + H2O (R04425, EC 4.2.1.99). Catalysed by aconitate hydratase A / 2-methylisocitrate dehydratase: acnA.
  L-Leucine <=> 4-Methyl-2-oxopentanoate. L-Leucine + 2-Oxoglutarate <=> 4-Methyl-2-oxopentanoate + L-Glutamate (R01090, EC 2.6.1.42). Catalysed by branched-chain amino acid aminotransferase: TI83_04195.
  4-Methyl-2-oxopentanoate + Thiamin diphosphate <=> 3-Methyl-1-hydroxybutyl-ThPP + CO2 (R07601, EC 1.2.4.4). Catalysed by 2-oxoisovalerate dehydrogenase E1 component subunit alpha: TI83_01585; 2-oxoisovalerate dehydrogenase E1 component subunit beta: TI83_01590, TI83_04745.
  3-Methyl-1-hydroxybutyl-ThPP + Enzyme N6-(lipoyl)lysine <=> [Dihydrolipoyllysine-residue (2-methylpropanoyl)transferase] S-(3-methylbutanoyl)dihydrolipoyllysine + Thiamin diphosphate (R07602, EC 1.2.4.4). Catalysed by 2-oxoisovalerate dehydrogenase E1 component subunit alpha: TI83_01585; 2-oxoisovalerate dehydrogenase E1 component subunit beta: TI83_01590, TI83_04745.
  [Dihydrolipoyllysine-residue (2-methylpropanoyl)transferase] S-(3-methylbutanoyl)dihydrolipoyllysine <=> 3-Methylbutanoyl-CoA + Enzyme N6-(dihydrolipoyl)lysine. 3-Methylbutanoyl-CoA + Enzyme N6-(dihydrolipoyl)lysine <=> CoA + [Dihydrolipoyllysine-residue (2-methylpropanoyl)transferase] S-(3-methylbutanoyl)dihydrolipoyllysine (R04097, EC 2.3.1.168). Catalysed by 2-oxoisovalerate dehydrogenase E2 component (dihydrolipoyl transacylase): TI83_01595.
  Oxaloacetate <=> L-Aspartate. L-Aspartate + 2-Oxoglutarate <=> Oxaloacetate + L-Glutamate (R00355, EC 2.6.1.1). Catalysed by aspartate aminotransferase: TI83_09750.
  Anthraniloyl-CoA <=> 2-Methylquinolin-4-ol. Anthraniloyl-CoA + 2 Malonyl-CoA <=> 2-Methylquinolin-4-ol + 3 CO2 + 3 CoA (R12049, EC 2.3.1.-). Catalysed by acyl carrier protein: TI83_05390, TI83_07405, TI83_07495.
  Indoleglycerol phosphate <=> Indole. Indoleglycerol phosphate <=> Indole + D-Glyceraldehyde 3-phosphate (R02340, EC 4.2.1.20). Catalysed by tryptophan synthase alpha chain: TI83_06970; tryptophan synthase beta chain: TI83_06975.
  Acetate <=> Acetyl phosphate. ATP + Acetate <=> ADP + Acetyl phosphate (R00315, EC 2.7.2.1). Catalysed by acetate kinase: TI83_09460.
  Acetate <=> Acetyl-CoA. ATP + Acetate + CoA <=> AMP + Diphosphate + Acetyl-CoA (R00235, EC 6.2.1.1). Catalysed by acetyl-CoA synthetase: TI83_01170, TI83_09375.
  L-Gulonate <=> L-Gulono-1,4-lactone. L-Gulono-1,4-lactone + H2O <=> L-Gulonate (R02933, EC 3.1.1.17). Catalysed by gluconolactonase: TI83_01120.
  5,10-Methylenetetrahydrofolate <=> 5-Methyltetrahydrofolate. 5-Methyltetrahydrofolate + NAD+ <=> 5,10-Methylenetetrahydrofolate + NADH + H+ (R07168, EC 1.5.1.54). Catalysed by methylenetetrahydrofolate reductase (NADH): TI83_09515.
  2-Oxo-3-hydroxy-4-phosphobutanoate <=> O-Phospho-4-hydroxy-L-threonine. O-Phospho-4-hydroxy-L-threonine + 2-Oxoglutarate <=> 2-Oxo-3-hydroxy-4-phosphobutanoate + L-Glutamate (R05085, EC 2.6.1.52). Catalysed by phosphoserine aminotransferase: TI83_03390.

This pathway is Metabolic pathways - Rathayibacter toxicus 70137.
KEGG pathway rtx01100
